AGORA2 Vibrio mimicus SX 4: Glutamate metabolism
Organism: Vibrio mimicus SX 4
11 reactions and 21 genes.

- D-Glutamate ⇌ 5-Oxo-D-proline + H2O in the cytosol. D-Glutamate hydro-lyase (cyclizing), encoded by SX4_RS05825.
- D-Glutamate ⇌ L-glutamate in the cytosol. glutamate racemase (EC 5.1.1.3), encoded by (SX4_RS01530 or WP_000098152.1) or (SX4_RS01670 or WP_000545411.1).
- ATP + L-glutamate + H+ ⇌ ADP + L-Glutamyl 1-phosphate in the cytosol. ATP:L-glutamate 1-phosphotransferase, encoded by SX4_RS00305 or DYA86_RS11085.
- ATP + L-glutamate + Ammonium → ADP + L-glutamine + H+ + phosphate in the cytosol. Glutamine Synthetase (EC 6.3.1.2), encoded by glnA or SX4_RS07915.
- L-glutamine + H2O → L-glutamate + Ammonium in the cytosol. glutaminase (EC 1.4.1.13, 1.4.7.1, 3.5.1.2, 3.5.1.38, 4.3.3.6, 6.3.4.2, 6.3.5.2, 6.3.5.4, 6.3.5.5), encoded by WP_000805047.1 or SX4_RS03120.
- L-glutamate + H+ → 4-Aminobutanoate + CO2 in the cytosol. Glutamate Decarboxylase (EC 4.1.1.15), encoded by WP_000253203.1 or SX4_RS13920 or WP_031343923.1.
- L-glutamate + H2O + NAD+ → 2-Oxoglutarate + H+ + NADH + Ammonium in the cytosol. glutamate dehydrogenase (NAD) (EC 1.4.1.4), encoded by SX4_RS05490.
- L-glutamate + H2O + NADP+ ⇌ 2-Oxoglutarate + H+ + NADPH + Ammonium in the cytosol. glutamate dehydrogenase (NADP) (EC 1.4.1.4), encoded by SX4_RS03385.
- 2 L-glutamate + NADP+ ⇌ 2-Oxoglutarate + L-glutamine + H+ + NADPH in the cytosol. L-Glutamate:NADP+ oxidoreductase (transaminating) (EC 1.4.1.13), encoded by (SX4_RS15410 or SX4_RS15400) and (SX4_RS15405 or SX4_RS15415).
- 1-Pyrroline-5-carboxylate + 2 H2O + NAD+ → L-glutamate + H+ + NADH in the cytosol. 1-pyrroline-5-carboxylate dehydrogenase (EC 1.5.1.12), encoded by SX4_RS10600.
- L-Glutamate 5-semialdehyde + H2O + NAD+ → L-glutamate + 2 H+ + NADH in the cytosol. 1-pyrroline-5-carboxylate dehydrogenase (EC 1.5.1.12), encoded by SX4_RS10600.